Cardiolipin Biosynthesis CL(14:0/a-15:0/16:0/16:0) (SMP0299583)

Organism: Mus musculus
Category: Metabolite Pathway / Metabolic

Reactions among these elements:
1. Dihydroxyacetone phosphate + NADH => Glycerol 3-phosphate + NAD; enzyme: Glycerol-3-phosphate dehydrogenase [NAD(+)], cytoplasmic (Gpd1)
2. CDP-DG(14:0/18:1(9Z)) + Glycerol 3-phosphate => PGP(14:0/18:1(9Z)) + Cytidine monophosphate; enzyme: CDP-diacylglycerol--glycerol-3-phosphate 3-phosphatidyltransferase, mitochondrial
3. Tetradecanoyl-CoA  + Glycerol 3-phosphate => Coenzyme A + LysoPA(14:0/0:0); enzyme: Glycerol-3-phosphate acyltransferase (Gpam), glycerol-3-phosphate acyltransferase
4. LysoPA(14:0/0:0) + Oleoyl-CoA => Coenzyme A + PA(14:0/18:1(9Z)); enzyme: 1-Acyl-sn-glycerol-3-phosphate acyltransferase epsilon

Proteins:
Glycerol-3-phosphate dehydrogenase [NAD(+)], cytoplasmic (Gpd1, P13707); Glycerol-3-phosphate dehydrogenase [NAD(+)], cytoplasmic (Gpd1, Q5DTS5); 1-Acyl-sn-glycerol-3-phosphate acyltransferase epsilon (Agpat5, Q9D1E8); 1-acyl-sn-glycerol-3-phosphate acyltransferase epsilon (Agpat5, Q8CGN6); Phosphatidate cytidylyltransferase 2 (Cds2, Q99L43); Phosphatidate cytidylyltransferase 2 (Cds2, Q6NSU1); CDP-diacylglycerol--glycerol-3-phosphate 3-phosphatidyltransferase, mitochondrial (Pgs1, Q8BHF7); CDP-diacylglycerol--glycerol-3-phosphate 3-phosphatidyltransferase, mitochondrial (Pgs1, Q8R4R7); Phosphatidylglycerophosphatase and protein-tyrosine phosphatase 1 (Ptpmt1, Q66GT5); Phosphatidylglycerophosphatase and protein-tyrosine phosphatase 1 (Ptpmt1, Q9D622); Glycerol-3-phosphate acyltransferase; Cardiolipin synthase

Genes in the diagram:
Gpam, Crls1

Metabolites:
CDP-DG(14:0/18:1(9Z)); Coenzyme A; Cytidine monophosphate; Cytidine triphosphate; Dihydroxyacetone phosphate; Glycerol 3-phosphate; Hydrogen Ion; LysoPA(14:0/0:0); NAD; NADH; Oleoyl-CoA; PA(14:0/18:1(9Z)); PG(16:0/16:0); PGP(14:0/18:1(9Z)); Phosphate; Pyrophosphate; Tetradecanoyl-CoA ; Water

Summary:
Cardiolipin (CL) is an important component of the inner mitochondrial membrane where it constitutes about 20% of the total lipid composition. It is essential for the optimal function of numerous enzymes that are involved in mitochondrial energy metabolism (Wikipedia). Cardiolipin biosynthesis occurs mainly in the mitochondria, but there also exists an alternative synthesis route for CDP-diacylglycerol that takes place in the endoplasmic reticulum. This second route may supplement this pathway. All membrane-localized enzymes are coloured dark green in the image. First, dihydroxyacetone phosphate (or glycerone phosphate) from glycolysis is used by the cytosolic enzyme glycerol-3-phosphate dehydrogenase [NAD(+)] to synthesize sn-glycerol 3-phosphate. Second, the mitochondrial outer membrane enzyme glycerol-3-phosphate acyltransferase esterifies an acyl-group to the sn-1 position of sn-glycerol 3-phosphate to form 1-acyl-sn-glycerol 3-phosphate (lysophosphatidic acid or LPA). Third, the enzyme 1-acyl-sn-glycerol-3-phosphate acyltransferase converts LPA into phosphatidic acid (PA or 1,2-diacyl-sn-glycerol 3-phosphate) by esterifying an acyl-group to the sn-2 position of the glycerol backbone. PA is then transferred to the inner mitochondrial membrane to continue cardiolipin synthesis. Fourth, magnesium-dependent phosphatidate cytidylyltransferase catalyzes the conversion of PA into CDP-diacylglycerol. Fifth, CDP-diacylglycerol--glycerol-3-phosphate 3-phosphatidyltransferase synthesizes phosphatidylglycerophosphate (PGP). Sixth, phosphatidylglycerophosphatase and protein-tyrosine phosphatase dephosphorylates PGP to form phosphatidylglycerol (PG). Last, cardiolipin synthase catalyzes the synthesis of cardiolipin by transferring a phosphatidyl group from a second CDP-diacylglycerol to PG. It requires a divalent metal cation cofactor.

References:
PMID 3027100, PMID 3755721, PMID 3015943, PMID 1721057, PMID 16682971, PMID 16141072